One subsystem of AGORA 1.03 Clostridium difficile NAP08, a genome-scale metabolic model of Clostridium difficile NAP08: 8 reactions and 14 genes.

1. 4-amino-5-hydroxymethyl-2-methylpyrimidine synthetase
   5-amino-1-(5-phospho-D-ribosyl)imidazole + Water => 4-Amino-5-hydroxymethyl-2-methylpyrimidine + glycolaldehyde + 0.5 O2 + hydrogenphosphate  (cytosol)
   Genes: 525259.3.peg.2481

2. hydroxymethylpyrimidine kinase (ATP), EC 2.7.1.49
   4-Amino-5-hydroxymethyl-2-methylpyrimidine + ATP => 4-Amino-2-methyl-5-phosphomethylpyrimidine + ADP + proton  (cytosol)
   Genes: 525259.3.peg.3002

3. phosphomethylpyrimidine kinase, EC 2.7.4.7
   4-Amino-2-methyl-5-phosphomethylpyrimidine + ATP => 2-Methyl-4-amino-5-hydroxymethylpyrimidine diphosphate + ADP  (cytosol)
   Genes: 525259.3.peg.3002

4. thiamine-phosphate diphosphorylase, EC 2.5.1.3
   2-Methyl-4-amino-5-hydroxymethylpyrimidine diphosphate + 4-Methyl-5-(2-phosphoethyl)-thiazole + proton => Diphosphate + Thiamin monophosphate  (cytosol)
   Genes: 525259.3.peg.2486 or 525259.3.peg.3004

5. 4-amino-2-methyl-5-phosphomethylpyrimidine synthetase
   5-amino-1-(5-phospho-D-ribosyl)imidazole + Water + Nicotinamide adenine dinucleotide => 4-Amino-2-methyl-5-phosphomethylpyrimidine + 2 Formate + 3 proton + Nicotinamide adenine dinucleotide - reduced  (cytosol)
   Genes: 525259.3.peg.2481

6. hydroxyethylthiazole kinase, EC 2.7.1.50
   4-Methyl-5-(2-hydroxyethyl)-thiazole + ATP => 4-Methyl-5-(2-phosphoethyl)-thiazole + ADP + proton  (cytosol)
   Genes: 525259.3.peg.3003

7. thiazole phosphate synthesis
   ATP + L-cysteine + 1-deoxy-D-xylulose 5-phosphate + L-tyrosine => 4-Hydroxy-benzyl alcohol + 4-Methyl-5-(2-phosphoethyl)-thiazole + L-alanine + AMP + carbon dioxide + Water + proton + Diphosphate  (cytosol)
   Genes: (525259.3.peg.1788 and 525259.3.peg.2482 and 525259.3.peg.2483 and 525259.3.peg.2484 and 525259.3.peg.2485) or (525259.3.peg.1788 and 525259.3.peg.2482 and 525259.3.peg.2483 and 525259.3.peg.2484 and 525259.3.peg.2485 and 525259.3.peg.2664 and 525259.3.peg.3050 and 525259.3.peg.68) or (525259.3.peg.2482 and 525259.3.peg.2483 and 525259.3.peg.2484 and 525259.3.peg.2485 and 525259.3.peg.3050)

8. Thiamin Pyrophosphokinase (Ec 2.7.6.2)
   ATP + Thiamin => AMP + proton + Thiamine diphosphate  (cytosol)
   Genes: 525259.3.peg.755

Genes: 525259.3.peg.2481, 525259.3.peg.3003, 525259.3.peg.3002, 525259.3.peg.1788, 525259.3.peg.2482, 525259.3.peg.2483, 525259.3.peg.2484, 525259.3.peg.2485, 525259.3.peg.2664, 525259.3.peg.3050, 525259.3.peg.68, 525259.3.peg.755, 525259.3.peg.2486, 525259.3.peg.3004

Subsystem: Thiamine metabolism